# Cardiolipin Biosynthesis CL(22:5(4Z,7Z,10Z,13Z,16Z)/14:0/18:0/20:5(5Z,8Z,11Z,14Z,17Z)) (SMP0673249)

Organism: Rattus norvegicus
Category: Metabolite Pathway / Metabolic
Propagated by homology from S

## Description
Cardiolipin (CL) is an important component of the inner mitochondrial membrane where it constitutes about 20% of the total lipid composition. It is essential for the optimal function of numerous enzymes that are involved in mitochondrial energy metabolism (Wikipedia). Cardiolipin biosynthesis occurs mainly in the mitochondria, but there also exists an alternative synthesis route for CDP-diacylglycerol that takes place in the endoplasmic reticulum. This second route may supplement this pathway. All membrane-localized enzymes are coloured dark green in the image. First, dihydroxyacetone phosphate (or glycerone phosphate) from glycolysis is used by the cytosolic enzyme glycerol-3-phosphate dehydrogenase [NAD(+)] to synthesize sn-glycerol 3-phosphate. Second, the mitochondrial outer membrane enzyme glycerol-3-phosphate acyltransferase esterifies an acyl-group to the sn-1 position of sn-glycerol 3-phosphate to form 1-acyl-sn-glycerol 3-phosphate (lysophosphatidic acid or LPA). Third, the enzyme 1-acyl-sn-glycerol-3-phosphate acyltransferase converts LPA into phosphatidic acid (PA or 1,2-diacyl-sn-glycerol 3-phosphate) by esterifying an acyl-group to the sn-2 position of the glycerol backbone. PA is then transferred to the inner mitochondrial membrane to continue cardiolipin synthesis. Fourth, magnesium-dependent phosphatidate cytidylyltransferase catalyzes the conversion of PA into CDP-diacylglycerol. Fifth, CDP-diacylglycerol--glycerol-3-phosphate 3-phosphatidyltransferase synthesizes phosphatidylglycerophosphate (PGP). Sixth, phosphatidylglycerophosphatase and protein-tyrosine phosphatase dephosphorylates PGP to form phosphatidylglycerol (PG). Last, cardiolipin synthase catalyzes the synthesis of cardiolipin by transferring a phosphatidyl group from a second CDP-diacylglycerol to PG. It requires a divalent metal cation cofactor.

## References
PMID 15057822, PMID 22673903, PMID 15489334, PMID 15632090